adenosine nucleotides degradation II in an organism or community that the file does not name
Subsystem of GCA_000010425.1 (dienerlab/2026_strain_course), a genome-scale metabolic model of an organism or community that the file does not name. It holds 15 reactions and 1 gene.

reaction | equation | compartment | EC | gene rule | PMID
Adenosine 5'-monophosphate phosphohydrolase | H2O + AMP -> Phosphate + Adenosine | cytosol | 3.1.3.5 | AP009256_1_1597 | -
Cytidine-5'-monophosphate phosphohydrolase | H2O + CMP -> Phosphate + Cytidine | cytosol | 3.1.3.5 | AP009256_1_1597 | -
Uridine 5'-monophosphate phosphohydrolase | H2O + UMP -> Phosphate + Uridine | cytosol | 3.1.3.5 | AP009256_1_1597 | -
Inosine 5'-monophosphate phosphohydrolase | H2O + IMP -> Phosphate + Inosine | cytosol | 3.1.3.5 | AP009256_1_1597 | -
Guanosine 5'-monophosphate phosphohydrolase | H2O + GMP -> Phosphate + Guanosine | cytosol | 3.1.3.5 | AP009256_1_1597 | -
Thymidylate 5'-phosphohydrolase | H2O + dTMP -> Phosphate + Thymidine | cytosol | 3.1.3.5 | AP009256_1_1597 | -
2'-Deoxycytidine 5'-monophosphate phosphohydrolase | H2O + dCMP -> Phosphate + Deoxycytidine | cytosol | 3.1.3.5 | AP009256_1_1597 | -
2'-Deoxyguanosine 5'-monophosphate phosphohydrolase | H2O + dGMP -> Phosphate + Deoxyguanosine | cytosol | 3.1.3.5 | AP009256_1_1597 | -
2'-Deoxyadenosine 5'-monophosphate phosphohydrolase | H2O + dAMP -> Phosphate + Deoxyadenosine | cytosol | 3.1.3.5 | AP009256_1_1597 | -
2'-Deoxyuridine 5'-monophosphate phosphohydrolase | H2O + dUMP -> Phosphate + Deoxyuridine | cytosol | 3.1.3.5 | AP009256_1_1597 | -
Nicotinamide ribonucleotide phosphohydrolase | H2O + Nicotinamide ribonucleotide -> Phosphate + N-Ribosylnicotinamide | cytosol | 3.1.3.5 | AP009256_1_1597 | -
Xanthosine 5'-phosphate phosphohydrolase | H2O + XMP -> Phosphate + Xanthosine | cytosol | 3.1.3.5 | AP009256_1_1597 | -
Nicotinate D-ribonucleotide phosphohydrolase | H2O + Nicotinate ribonucleotide -> Phosphate + Nicotinate D-ribonucleoside | cytosol | 3.1.3.5 | AP009256_1_1597 | -
5'-ribonucleotide phosphohydrolase | H2O + 5'-Ribonucleotide -> Phosphate + H+ + Ribonucleoside | cytosol | 3.1.3.5 | AP009256_1_1597 | -
5'-nucleotidase (dIMP) | H2O + dIMP -> Phosphate + Deoxyinosine | cytosol | 3.1.3.5 | AP009256_1_1597 | -